Riboflavin metabolism in Helicobacter pylori Aklavik117
Subsystem of 1055531.3 (emmamglass/PATHGENN), a genome-scale metabolic model of Helicobacter pylori Aklavik117. It holds 8 reactions and 6 genes.
The model file names no subsystems; reactions are grouped by the subsystem or pathway that their identifiers have in BiGG, VMH, KEGG or MetaCyc, so a group may be only a fragment of its pathway.
The model names genes by KEGG entries, such as hpya:HPAKL117_03825. These are probably homologs, not this organism's own genes.

1. GTP 7,8-8,9-dihydrolase (diphosphate-forming), EC 3.5.4.25
   3 H2O + GTP -> 2,5-Diamino-6-(5'-phosphoribosylamino)-4-pyrimidineone + PPi + Formate + 3 H+  (cytosol)
   Genes: hpya:HPAKL117_03825 or hpya:HPAKL117_03835

2. 2,5-Diamino-6-hydroxy-4-(5-phosphoribosylamino)-pyrimidine 2-aminohydrolase, EC 3.5.4.26
   H2O + H+ + 2,5-Diamino-6-(5'-phosphoribosylamino)-4-pyrimidineone -> 5-Amino-6--5-phosphoribosylaminouracil + NH3  (cytosol)
   Genes: hpya:HPAKL117_07245

3. 5-Amino-6-(5-Phosphoribitylamino)Uracil:Nadp+ 1'-Oxidoreductase, EC 1.1.1.193
   5-Amino-6--5-phosphoribitylaminouracil + NADP <-> NADPH + H+ + 5-Amino-6--5-phosphoribosylaminouracil  (cytosol)
   Genes: hpya:HPAKL117_07245

4. 3,4-Dihydroxy-2-butanone 4-phosphate synthase, EC 4.1.99.12
   D-Ribulose5-phosphate -> 3-4-dihydroxy-2-butanone4-phosphate + Formate + H+  (cytosol)
   Genes: hpya:HPAKL117_03835

5. 5-amino-6-(D-ribitylamino)uracil butanedionetransferase, EC 2.5.1.78
   4--1-D-Ribitylamino-5-aminouracil + 3-4-dihydroxy-2-butanone4-phosphate -> 2 H2O + Phosphate + H+ + 6-7-Dimethyl-8--1-D-ribityllumazine  (cytosol)
   Genes: hpya:HPAKL117_00010

6. 6,7-Dimethyl-8-(1-D-ribityl)lumazine:6,7-dimethyl-8-(1-D-ribityl), EC 2.5.1.9
   2 6-7-Dimethyl-8--1-D-ribityllumazine + H+ -> Riboflavin + 4--1-D-Ribitylamino-5-aminouracil  (cytosol)
   Genes: hpya:HPAKL117_07735

7. ATP:riboflavin 5'-phosphotransferase, EC 2.7.1.26
   ATP + Riboflavin <-> FMN + ADP  (cytosol)
   Genes: hpya:HPAKL117_01760

8. ATP:FMN adenylyltransferase, EC 2.7.7.2
   ATP + FMN -> FAD + PPi  (cytosol)
   Genes: hpya:HPAKL117_01760